AGORA2 Cutibacterium acnes HL096PA2: Transport, extracellular (part 1 of 3)
Organism: Cutibacterium acnes HL096PA2
461 reactions and 123 genes.

- 1-hydroxy S-ibuprofen-glucuronide [extracellular space] -> 1-hydroxy S-ibuprofen-glucuronide [cytosol]. Transport of D-Glucuronate (in),1-hydroxy S-ibuprofen-glucuronide, encoded by 765058.3.344_58.peg.
- 1-hydroxy S-ibuprofen [cytosol] -> 1-hydroxy S-ibuprofen [extracellular space]. beta-glucuronidase reaction product export,1-hydroxy S-ibuprofen, no gene assigned.
- 1-OH-midazolam-glucuronide [extracellular space] -> 1-OH-midazolam-glucuronide [cytosol]. transport of D-Glucuronate 1-OH-midazolam-glucuronide, encoded by 765058.3.344_58.peg.
- 1-OH-midazolam [cytosol] -> 1-OH-midazolam [extracellular space]. beta-glucuronidase reaction product export 1-OH-midazolam, no gene assigned.
- 2-Demethylmenaquinone 8 [extracellular space] + ATP [cytosol] + H2O [cytosol] -> 2-Demethylmenaquinone 8 [cytosol] + ADP [cytosol] + H+ [cytosol] + phosphate [cytosol]. 2-Demethylmenaquinone 8 uptake via ABC transporter, no gene assigned.
- 2-hydroxy-atorvastatin-acyl-glucuronide [extracellular space] -> 2-hydroxy-atorvastatin-acyl-glucuronide [cytosol]. transport of D-Glucuronate 2-hydroxy-atorvastatin-acyl-glucuronide, encoded by 765058.3.344_58.peg.
- 2-hydroxy-atorvastatin-acid / ortho-hydroxy-atorvastatin acid [cytosol] -> 2-hydroxy-atorvastatin-acid / ortho-hydroxy-atorvastatin acid [extracellular space]. beta-glucuronidase reaction product export 2-hydroxy-atorvastatin-acid / ortho-hydroxy-atorvastatin acid, no gene assigned.
- 2-hydroxy-atorvastatin-lactone-glucuronide [extracellular space] -> 2-hydroxy-atorvastatin-lactone-glucuronide [cytosol]. transport of D-Glucuronate 2-hydroxy-atorvastatin-lactone-glucuronide, encoded by 765058.3.344_58.peg.
- 2-hydroxy-atorvastatin-lactone / ortho-hydroxy-atorvastatin lactone [cytosol] -> 2-hydroxy-atorvastatin-lactone / ortho-hydroxy-atorvastatin lactone [extracellular space]. beta-glucuronidase reaction product export 2-hydroxy-atorvastatin-lactone / ortho-hydroxy-atorvastatin lactone, no gene assigned.
- 2-hydroxy S-ibuprofen-glucuronide [extracellular space] -> 2-hydroxy S-ibuprofen-glucuronide [cytosol]. Transport of D-Glucuronate (in),2-hydroxy S-ibuprofen-glucuronide, encoded by 765058.3.344_58.peg.
- 2-hydroxy-S-ibuprofen [cytosol] -> 2-hydroxy-S-ibuprofen [extracellular space]. beta-glucuronidase reaction product export,2-hydroxy-S-ibuprofen, no gene assigned.
- 2-Hydroxy Carbamazepine Glucuronide [extracellular space] -> 2-Hydroxy Carbamazepine Glucuronide [cytosol]. transport of D-Glucuronate 2-Hydroxy Carbamazepine Glucuronide, encoded by 765058.3.344_58.peg.
- 2-Hydroxycarbamazepine [cytosol] -> 2-Hydroxycarbamazepine [extracellular space]. beta-glucuronidase reaction product export 2-Hydroxycarbamazepine, no gene assigned.
- 2-Hydroxymetronidazole Glucuronide [extracellular space] -> 2-Hydroxymetronidazole Glucuronide [cytosol]. transport of D-Glucuronate 2-Hydroxymetronidazole Glucuronide, encoded by 765058.3.344_58.peg.
- 2-Hydroxymetronidazole [cytosol] -> 2-Hydroxymetronidazole [extracellular space]. beta-glucuronidase reaction product export 2-Hydroxymetronidazole, no gene assigned.
- 3-hydroxy S-ibuprofen-glucuronide [extracellular space] -> 3-hydroxy S-ibuprofen-glucuronide [cytosol]. Transport of D-Glucuronate (in),3-hydroxy S-ibuprofen-glucuronide, encoded by 765058.3.344_58.peg.
- 3-hydroxy S-ibuprofen [cytosol] -> 3-hydroxy S-ibuprofen [extracellular space]. beta-glucuronidase reaction product export,3-hydroxy S-ibuprofen, no gene assigned.
- 3-methoxy-acetaminophen [cytosol] -> 3-methoxy-acetaminophen [extracellular space]. beta-glucuronidase reaction product export 3-methoxy-acetaminophen, no gene assigned.
- 3-Hydroxy Carbamazepine Glucuronide [extracellular space] -> 3-Hydroxy Carbamazepine Glucuronide [cytosol]. transport of D-Glucuronate 3-Hydroxy Carbamazepine Glucuronide, encoded by 765058.3.344_58.peg.
- 3-Hydroxycarbamazepine [cytosol] -> 3-Hydroxycarbamazepine [extracellular space]. beta-glucuronidase reaction product export 3-Hydroxycarbamazepine, no gene assigned.
- 3-Hydroxydesloratadine Glucuronide [extracellular space] -> 3-Hydroxydesloratadine Glucuronide [cytosol]. transport of D-Glucuronate 3-Hydroxydesloratadine Glucuronide, encoded by 765058.3.344_58.peg.
- 3-Hydroxydesloratadine [cytosol] -> 3-Hydroxydesloratadine [extracellular space]. beta-glucuronidase reaction product export 3-Hydroxydesloratadine, no gene assigned.
- 3-Hydroxy N-Desethylamiodarone Glucuronide (3-Hydroxy_MDEA_Glc) (M15) [extracellular space] -> 3-Hydroxy N-Desethylamiodarone Glucuronide (3-Hydroxy_MDEA_Glc) (M15) [cytosol]. transport of D-Glucuronate 3-Hydroxy N-Desethylamiodarone Glucuronide (3-Hydroxy_MDEA_Glc) (M15), encoded by 765058.3.344_58.peg.
- 3-Hydroxy N-Desethylamiodarone (3-Hydroxy_MDEA) (M8) [cytosol] -> 3-Hydroxy N-Desethylamiodarone (3-Hydroxy_MDEA) (M8) [extracellular space]. beta-glucuronidase reaction product export 3-Hydroxy N-Desethylamiodarone (3-Hydroxy_MDEA) (M8), no gene assigned.
- 3-Hydroxymorphinan O-Glucuronide [extracellular space] -> 3-Hydroxymorphinan O-Glucuronide [cytosol]. transport of D-Glucuronate 3-Hydroxymorphinan O-Glucuronide, encoded by 765058.3.344_58.peg.
- 3-Hydroxymorphinan [cytosol] -> 3-Hydroxymorphinan [extracellular space]. beta-glucuronidase reaction product export 3-Hydroxymorphinan, no gene assigned.
- 4-Dehydroxytempol 1-O-Glucuronide [extracellular space] -> 4-Dehydroxytempol 1-O-Glucuronide [cytosol]. transport of D-Glucuronate 4-Dehydroxytempol 1-O-Glucuronide, encoded by 765058.3.344_58.peg.
- 4-Dehydroxytempol [cytosol] -> 4-Dehydroxytempol [extracellular space]. beta-glucuronidase reaction product export 4-Dehydroxytempol, no gene assigned.
- 4-OH-midazolam-glucuronide [extracellular space] -> 4-OH-midazolam-glucuronide [cytosol]. transport of D-Glucuronate 4-OH-midazolam-glucuronide, encoded by 765058.3.344_58.peg.
- 4-OH-midazolam [cytosol] -> 4-OH-midazolam [extracellular space]. beta-glucuronidase reaction product export 4-OH-midazolam, no gene assigned.
- 4-Hydroxydiclofenac Glucuronide [extracellular space] -> 4-Hydroxydiclofenac Glucuronide [cytosol]. transport of D-Glucuronate 4-Hydroxydiclofenac Glucuronide, encoded by 765058.3.344_58.peg.
- 4-Hydroxydiclofenac [cytosol] -> 4-Hydroxydiclofenac [extracellular space]. beta-glucuronidase reaction product export 4-Hydroxydiclofenac, no gene assigned.
- 4-Hydroxybenzyl Ketoprofen Glucuronide [extracellular space] -> 4-Hydroxybenzyl Ketoprofen Glucuronide [cytosol]. transport of D-Glucuronate 4-Hydroxybenzyl Ketoprofen Glucuronide, encoded by 765058.3.344_58.peg.
- 4-Hydroxybenzyl Ketoprofen [cytosol] -> 4-Hydroxybenzyl Ketoprofen [extracellular space]. beta-glucuronidase reaction product export 4-Hydroxybenzyl Ketoprofen, no gene assigned.
- 4-Hydroxy Levamisole Glucuronide [extracellular space] -> 4-Hydroxy Levamisole Glucuronide [cytosol]. transport of D-Glucuronate 4-Hydroxy Levamisole Glucuronide, encoded by 765058.3.344_58.peg.
- 4-Hydroxy Levamisole (M1) [cytosol] -> 4-Hydroxy Levamisole (M1) [extracellular space]. beta-glucuronidase reaction product export 4-Hydroxy Levamisole (M1), no gene assigned.
- 4-Hydroxymethamphetamine Glucuronide [extracellular space] -> 4-Hydroxymethamphetamine Glucuronide [cytosol]. transport of D-Glucuronate 4-Hydroxymethamphetamine Glucuronide, encoded by 765058.3.344_58.peg.
- 4-Hydroxymethamphetamine [cytosol] -> 4-Hydroxymethamphetamine [extracellular space]. beta-glucuronidase reaction product export 4-Hydroxymethamphetamine, no gene assigned.
- 4-Hydroxypropranolol Glucuronide [extracellular space] -> 4-Hydroxypropranolol Glucuronide [cytosol]. transport of D-Glucuronate 4-Hydroxypropranolol Glucuronide, encoded by 765058.3.344_58.peg.
- 4-Hydroxypropanolol [cytosol] -> 4-Hydroxypropanolol [extracellular space]. beta-glucuronidase reaction product export 4-Hydroxypropanolol, no gene assigned.
- 4-Hydroxy Triazolam Glucuronide [extracellular space] -> 4-Hydroxy Triazolam Glucuronide [cytosol]. transport of D-Glucuronate 4-Hydroxy Triazolam Glucuronide, encoded by 765058.3.344_58.peg.
- 4-Hydroxytriazolam [cytosol] -> 4-Hydroxytriazolam [extracellular space]. beta-glucuronidase reaction product export 4-Hydroxytriazolam, no gene assigned.
- 4-Hydroxyvoriconazole Glucuronide [extracellular space] -> 4-Hydroxyvoriconazole Glucuronide [cytosol]. transport of D-Glucuronate 4-Hydroxyvoriconazole Glucuronide, encoded by 765058.3.344_58.peg.
- 4-Hydroxyvoriconazole [cytosol] -> 4-Hydroxyvoriconazole [extracellular space]. beta-glucuronidase reaction product export 4-Hydroxyvoriconazole, no gene assigned.
- 5-hydroxy-fluvastatin-glucuronide [extracellular space] -> 5-hydroxy-fluvastatin-glucuronide [cytosol]. transport of D-Glucuronate 5-hydroxy-fluvastatin-glucuronide, encoded by 765058.3.344_58.peg.
- 5-hydroxy-fluvastatin [cytosol] -> 5-hydroxy-fluvastatin [extracellular space]. beta-glucuronidase reaction product export 5-hydroxy-fluvastatin, no gene assigned.
- 5-Hydroxy-Sulfapyridine-O-Glucuronide [extracellular space] -> 5-Hydroxy-Sulfapyridine-O-Glucuronide [cytosol]. transport of D-Glucuronate 5-Hydroxy-Sulfapyridine-O-Glucuronide, encoded by 765058.3.344_58.peg.
- 5-Hydroxy-Sulfapyridine [cytosol] -> 5-Hydroxy-Sulfapyridine [extracellular space]. beta-glucuronidase reaction product export 5-Hydroxy-Sulfapyridine, no gene assigned.
- 6-beta-OH-gliclazide-glucuronide [extracellular space] -> 6-beta-OH-gliclazide-glucuronide [cytosol]. transport of D-Glucuronate 6-beta-OH-gliclazide-glucuronide, encoded by 765058.3.344_58.peg.
- 6-beta-OH-gliclazide [cytosol] -> 6-beta-OH-gliclazide [extracellular space]. beta-glucuronidase reaction product export 6-beta-OH-gliclazide, no gene assigned.
- 6-hydroxy-fluvastatin-glucuronide [extracellular space] -> 6-hydroxy-fluvastatin-glucuronide [cytosol]. transport of D-Glucuronate 6-hydroxy-fluvastatin-glucuronide, encoded by 765058.3.344_58.peg.
- 6-hydroxy-fluvastatin [cytosol] -> 6-hydroxy-fluvastatin [extracellular space]. beta-glucuronidase reaction product export 6-hydroxy-fluvastatin, no gene assigned.
- 7-beta-OH-gliclazide-glucuronide [extracellular space] -> 7-beta-OH-gliclazide-glucuronide [cytosol]. Transport of D-Glucuronate (in),7-beta-OH-gliclazide-glucuronide, encoded by 765058.3.344_58.peg.
- 7-beta-OH-gliclazide [cytosol] -> 7-beta-OH-gliclazide [extracellular space]. beta-glucuronidase reaction product export,7-beta-OH-gliclazide, no gene assigned.
- 7-hydroxy-Efavirenz Glucuronide [extracellular space] -> 7-hydroxy-Efavirenz Glucuronide [cytosol]. transport of D-Glucuronate 7-hydroxy-Efavirenz Glucuronide, encoded by 765058.3.344_58.peg.
- 7-hydroxy-Efavirenz [cytosol] -> 7-hydroxy-Efavirenz [extracellular space]. beta-glucuronidase reaction product export 7-hydroxy-Efavirenz, no gene assigned.
- 8,14-Dihydroxyefavirenz Glucuronide [extracellular space] -> 8,14-Dihydroxyefavirenz Glucuronide [cytosol]. transport of D-Glucuronate 8 14-Dihydroxyefavirenz Glucuronide, encoded by 765058.3.344_58.peg.
- 8,14-Dihydroxyefavirenz [cytosol] -> 8,14-Dihydroxyefavirenz [extracellular space]. beta-glucuronidase reaction product export 8 14-Dihydroxyefavirenz, no gene assigned.
- 8-hydroxy-Efavirenz Glucuronide [extracellular space] -> 8-hydroxy-Efavirenz Glucuronide [cytosol]. transport of D-Glucuronate 8-hydroxy-Efavirenz Glucuronide, encoded by 765058.3.344_58.peg.
- 8-hydroxy-Efavirenz [cytosol] -> 8-hydroxy-Efavirenz [extracellular space]. beta-glucuronidase reaction product export 8-hydroxy-Efavirenz, no gene assigned.
- N-acetyl-D-glucosamine [extracellular space] + Phosphoenolpyruvate [cytosol] -> N-acetyl-D-glucosamine 6-phosphate(2-) [cytosol] + Pyruvate [cytosol]. N-Acetyl-D-glucosamine transport via PEP:Pyr PTS (EC 2.7.1.69), encoded by HMPREF9338_RS03720 and unknown gene and (HMPREF9338_RS08085 or HMPREF9338_RS03460) and (HMPREF9338_RS03460 or HMPREF9338_RS08085).
- Acetaminophen glucuronide [extracellular space] -> Acetaminophen glucuronide [cytosol]. transport of D-Glucuronate Acetaminophen glucuronide, encoded by 765058.3.344_58.peg.
- Acetaminophen Glucuronide [extracellular space] -> Acetaminophen Glucuronide [cytosol]. transport of D-Glucuronate Acetaminophen Glucuronide, encoded by 765058.3.344_58.peg.
- acetaminophen/ paracetamol [cytosol] -> acetaminophen/ paracetamol [extracellular space]. beta-glucuronidase reaction product export Acetaminophen, no gene assigned.
- (R)-Acetoin [extracellular space] <-> (R)-Acetoin [cytosol]. R acetoin diffusion, no gene assigned.
- Acetyl 4-Aminobenzoylglycine Glucuronide [extracellular space] -> Acetyl 4-Aminobenzoylglycine Glucuronide [cytosol]. transport of D-Glucuronate Acetyl 4-Aminobenzoylglycine Glucuronide, encoded by 765058.3.344_58.peg.
- Acetyl 4-Aminobenzoylglycine [cytosol] -> Acetyl 4-Aminobenzoylglycine [extracellular space]. beta-glucuronidase reaction product export Acetyl 4-Aminobenzoylglycine, no gene assigned.
- Acetate [extracellular space] <-> Acetate [cytosol]. acetate transporter, no gene assigned.
- Adenosylcobalamin [extracellular space] + ATP [cytosol] + H2O [cytosol] -> Adenosylcobalamin [cytosol] + ADP [cytosol] + H+ [cytosol] + phosphate [cytosol]. Adenosylcobalamin transport via ABC system, encoded by 765058.3.479_54.peg or 765058.3.480_56.peg or 765058.3.481_55.peg or 765058.3.482_55.peg or 765058.3.748_56.peg.
- L-alanyl-L-aspartate [extracellular space] + ATP [cytosol] + H2O [cytosol] -> ADP [cytosol] + L-alanyl-L-aspartate [cytosol] + H+ [cytosol] + phosphate [cytosol]. L-alanyl-L-aspartate transport via ABC system, encoded by HMPREF9338_RS00805 or (HMPREF9338_RS00800 or HMPREF9338_RS11025) or HMPREF9338_RS06420 or HMPREF9338_RS00785.
- L-alanyl-L-glutamine [extracellular space] + ATP [cytosol] + H2O [cytosol] -> ADP [cytosol] + L-alanyl-L-glutamine [cytosol] + H+ [cytosol] + phosphate [cytosol]. L-alanyl-L-glutamine transport via ABC system, encoded by HMPREF9338_RS00805 or (HMPREF9338_RS11025 or HMPREF9338_RS00800) or HMPREF9338_RS06420 or HMPREF9338_RS00785.
- L-alanyl-L-glutamate [extracellular space] + ATP [cytosol] + H2O [cytosol] -> ADP [cytosol] + L-alanyl-L-glutamate [cytosol] + H+ [cytosol] + phosphate [cytosol]. L-alanyl-L-glutamate transport via ABC system, encoded by HMPREF9338_RS00805 or (HMPREF9338_RS11025 or HMPREF9338_RS00800) or HMPREF9338_RS06420 or HMPREF9338_RS00785.
- L-alanylglycine [extracellular space] + ATP [cytosol] + H2O [cytosol] -> ADP [cytosol] + L-alanylglycine [cytosol] + H+ [cytosol] + phosphate [cytosol]. L-alanylglycine transport via ABC system, encoded by HMPREF9338_RS00805 or (HMPREF9338_RS00800 or HMPREF9338_RS11025) or HMPREF9338_RS06420 or HMPREF9338_RS00785.
- L-alanyl-L-histidine [extracellular space] + ATP [cytosol] + H2O [cytosol] -> ADP [cytosol] + L-alanyl-L-histidine [cytosol] + H+ [cytosol] + phosphate [cytosol]. L-alanyl-L-histidine transport via ABC system, encoded by HMPREF9338_RS00805 or (HMPREF9338_RS11025 or HMPREF9338_RS00800) or HMPREF9338_RS06420 or HMPREF9338_RS00785.
- L-alanyl-L-leucine [extracellular space] + ATP [cytosol] + H2O [cytosol] -> ADP [cytosol] + L-alanyl-L-leucine [cytosol] + H+ [cytosol] + phosphate [cytosol]. L-alanyl-L-leucine transport via ABC system, encoded by HMPREF9338_RS00805 or (HMPREF9338_RS11025 or HMPREF9338_RS00800) or HMPREF9338_RS06420 or HMPREF9338_RS00785.
- L-alanine [extracellular space] <-> L-alanine [cytosol]. Transport of Alanine via Pat4, encoded by 765058.3.294.peg or 765058.3.295.peg or 765058.3.1481.peg or 765058.3.1523.peg.
- L-alanyl-L-threonine [extracellular space] + ATP [cytosol] + H2O [cytosol] -> ADP [cytosol] + L-alanyl-L-threonine [cytosol] + H+ [cytosol] + phosphate [cytosol]. L-alanyl-L-threonine transport via ABC system, encoded by HMPREF9338_RS00805 or (HMPREF9338_RS11025 or HMPREF9338_RS00800) or HMPREF9338_RS06420 or HMPREF9338_RS00785.
- L-alanine [extracellular space] + H+ [extracellular space] -> L-alanine [cytosol] + H+ [cytosol]. L-alanine transport in via proton symport, encoded by HMPREF9338_RS11775.
- Allantoin [extracellular space] + H+ [extracellular space] <-> Allantoin [cytosol] + H+ [cytosol]. Allatoin transport in via proton symport, encoded by (HMPREF9338_RS07815 or HMPREF9338_RS01110) or WP_002520332.1.
- 4-Hydroxyalprazolam Glucuronide [extracellular space] -> 4-Hydroxyalprazolam Glucuronide [cytosol]. transport of D-Glucuronate 4-Hydroxyalprazolam Glucuronide, encoded by 765058.3.344_58.peg.
- 4-Hydroxyalprazolam [cytosol] -> 4-Hydroxyalprazolam [extracellular space]. beta-glucuronidase reaction product export 4-Hydroxyalprazolam, no gene assigned.
- Alpha-Hydroxyalprazolam Glucuronide [extracellular space] -> Alpha-Hydroxyalprazolam Glucuronide [cytosol]. transport of D-Glucuronate Alpha-Hydroxyalprazolam Glucuronide, encoded by 765058.3.344_58.peg.
- Alpha-Hydroxyalprazolam [cytosol] -> Alpha-Hydroxyalprazolam [extracellular space]. beta-glucuronidase reaction product export Alpha-Hydroxyalprazolam, no gene assigned.
- Desmethylalfentanil Glucuronide (AM14 Glucuronide) [extracellular space] -> Desmethylalfentanil Glucuronide (AM14 Glucuronide) [cytosol]. transport of D-Glucuronate Desmethylalfentanil Glucuronide (AM14 Glucuronide), encoded by 765058.3.344_58.peg.
- Desmethylalfentanil (AM14) [cytosol] -> Desmethylalfentanil (AM14) [extracellular space]. beta-glucuronidase reaction product export Desmethylalfentanil (AM14), no gene assigned.
- AM1c (cyclosporine) [cytosol] -> AM1c (cyclosporine) [extracellular space]. beta-glucuronidase reaction product export AM1c (cyclosporine), no gene assigned.
- AM1c-glucuronide (cyclosporine) [extracellular space] -> AM1c-glucuronide (cyclosporine) [cytosol]. transport of D-Glucuronate AM1c-glucuronide (cyclosporine), encoded by 765058.3.344_58.peg.
- N-(4-Hydroxyphenyl)Propanamide Glucuronide (AM5 Glucuronide) [extracellular space] -> N-(4-Hydroxyphenyl)Propanamide Glucuronide (AM5 Glucuronide) [cytosol]. transport of D-Glucuronate N-(4-Hydroxyphenyl)Propanamide Glucuronide (AM5 Glucuronide), encoded by 765058.3.344_58.peg.
- N-(4-Hydroxyphenyl)Propanamide (AM5) [cytosol] -> N-(4-Hydroxyphenyl)Propanamide (AM5) [extracellular space]. beta-glucuronidase reaction product export N-(4-Hydroxyphenyl)Propanamide (AM5), no gene assigned.
- Desmethylnoralfentanil Glucuronide (AM6 Glucuronide) [extracellular space] -> Desmethylnoralfentanil Glucuronide (AM6 Glucuronide) [cytosol]. transport of D-Glucuronate Desmethylnoralfentanil Glucuronide (AM6 Glucuronide), encoded by 765058.3.344_58.peg.
- Desmethylnoralfentanil (AM6) [cytosol] -> Desmethylnoralfentanil (AM6) [extracellular space]. beta-glucuronidase reaction product export Desmethylnoralfentanil (AM6), no gene assigned.
- Carboxylamiodarone Glucuronide (M19) [extracellular space] -> Carboxylamiodarone Glucuronide (M19) [cytosol]. transport of D-Glucuronate Carboxylamiodarone Glucuronide (M19), encoded by 765058.3.344_58.peg.
- Carboxylamiodarone (M12) [cytosol] -> Carboxylamiodarone (M12) [extracellular space]. beta-glucuronidase reaction product export Carboxylamiodarone (M12), no gene assigned.
- Amiodarone Glucuronide (M16) [extracellular space] -> Amiodarone Glucuronide (M16) [cytosol]. transport of D-Glucuronate Amiodarone Glucuronide (M16), encoded by 765058.3.344_58.peg.
- Amiodarone [cytosol] -> Amiodarone [extracellular space]. beta-glucuronidase reaction product export Amiodarone, no gene assigned.
- Amantadine M6 Glucuronide [extracellular space] -> Amantadine M6 Glucuronide [cytosol]. transport of D-Glucuronate Amantadine M6 Glucuronide, encoded by 765058.3.344_58.peg.
- Oxidation Product Of M3 M6 [cytosol] -> Oxidation Product Of M3 M6 [extracellular space]. beta-glucuronidase reaction product export Oxidation Product Of M3 M6, no gene assigned.
- 4-Aminobenzoylglycine Glucuronide [extracellular space] -> 4-Aminobenzoylglycine Glucuronide [cytosol]. transport of D-Glucuronate 4-Aminobenzoylglycine Glucuronide, encoded by 765058.3.344_58.peg.
- 4-Aminobenzoylglycine [cytosol] -> 4-Aminobenzoylglycine [extracellular space]. beta-glucuronidase reaction product export 4-Aminobenzoylglycine, no gene assigned.
- Arbutin [extracellular space] + Phosphoenolpyruvate [cytosol] -> Arbutin 6-phosphate [cytosol] + Pyruvate [cytosol]. arbutin transport via PEP:Pyr PTS, encoded by unknown gene and HMPREF9338_RS10180 and HMPREF9338_RS10180 and HMPREF9338_RS03720 and HMPREF9338_RS10180.
- D-Arabinose [extracellular space] + ATP [cytosol] + H2O [cytosol] -> ADP [cytosol] + D-Arabinose [cytosol] + H+ [cytosol] + phosphate [cytosol]. L-arabinose transport via ABC system, no gene assigned.
- L-asparagine [extracellular space] + H+ [extracellular space] <-> L-asparagine [cytosol] + H+ [cytosol]. L-asparagine reversible transport via proton symport, no gene assigned.
- atorvastatin-acid [cytosol] -> atorvastatin-acid [extracellular space]. beta-glucuronidase reaction product export atorvastatin-acid, no gene assigned.
- atorvastatin-acyl-glucuronide / G2 [extracellular space] -> atorvastatin-acyl-glucuronide / G2 [cytosol]. transport of D-Glucuronate atorvastatin-acyl-glucuronide / G2, encoded by 765058.3.344_58.peg.
- atorvastatin-ether-glucuronide -G1 [extracellular space] -> atorvastatin-ether-glucuronide -G1 [cytosol]. transport of D-Glucuronate atorvastatin-ether-glucuronide -G1, encoded by 765058.3.344_58.peg.
- atorvastatin-lactone-ether-glucuronide / G3 [extracellular space] -> atorvastatin-lactone-ether-glucuronide / G3 [cytosol]. transport of D-Glucuronate atorvastatin-lactone-ether-glucuronide / G3, encoded by 765058.3.344_58.peg.
- atorvastatin-lactone [cytosol] -> atorvastatin-lactone [extracellular space]. beta-glucuronidase reaction product export atorvastatin-lactone, no gene assigned.
- Bis-(P-Hydroxy-Phenyl)-Pyridyl-2-Methane Glucuronide [extracellular space] -> Bis-(P-Hydroxy-Phenyl)-Pyridyl-2-Methane Glucuronide [cytosol]. transport of D-Glucuronate Bis-(P-Hydroxy-Phenyl)-Pyridyl-2-Methane Glucuronide, encoded by 765058.3.344_58.peg.
- (Bis-(P-Hydroxyphenyl)-Pyridyl-2-Methane [cytosol] -> (Bis-(P-Hydroxyphenyl)-Pyridyl-2-Methane [extracellular space]. beta-glucuronidase reaction product export (Bis-(P-Hydroxyphenyl)-Pyridyl-2-Methane, no gene assigned.
- BILR 355 [cytosol] -> BILR 355 [extracellular space]. beta-glucuronidase reaction product export BILR 355, no gene assigned.
- BILR M10 [extracellular space] -> BILR M10 [cytosol]. transport of D-Glucuronate BILR M10, encoded by 765058.3.344_58.peg.
- BILR M12 [extracellular space] -> BILR M12 [cytosol]. transport of D-Glucuronate BILR M12, encoded by 765058.3.344_58.peg.
- BILR M14 [cytosol] -> BILR M14 [extracellular space]. beta-glucuronidase reaction product export BILR M14, no gene assigned.
- BILR M15 [extracellular space] -> BILR M15 [cytosol]. transport of D-Glucuronate BILR M15, encoded by 765058.3.344_58.peg.
- BILR M16 [extracellular space] -> BILR M16 [cytosol]. transport of D-Glucuronate BILR M16, encoded by 765058.3.344_58.peg.
- BILR M7 [cytosol] -> BILR M7 [extracellular space]. beta-glucuronidase reaction product export BILR M7, no gene assigned.
- Bosentan Glucuronide [extracellular space] -> Bosentan Glucuronide [cytosol]. transport of D-Glucuronate Bosentan Glucuronide, encoded by 765058.3.344_58.peg.
- Bosentan [cytosol] -> Bosentan [extracellular space]. beta-glucuronidase reaction product export Bosentan, no gene assigned.
- ATP [cytosol] + Biotin [extracellular space] + H2O [cytosol] -> ADP [cytosol] + Biotin [cytosol] + H+ [cytosol] + phosphate [cytosol]. Biotin transport via ABC system, encoded by 765058.3.1145_18.peg or 765058.3.1146_17.peg.
- Benzoic Acid Glucuronide [extracellular space] -> Benzoic Acid Glucuronide [cytosol]. transport of D-Glucuronate Benzoic acid glucuronide, encoded by 765058.3.344_58.peg.
- benzoate [cytosol] -> benzoate [extracellular space]. beta-glucuronidase reaction product export Benzoate, no gene assigned.
- S-carboxy ibuprofen glucuronide [extracellular space] -> S-carboxy ibuprofen glucuronide [cytosol]. Transport of D-Glucuronate (in),S-carboxy ibuprofen glucuronide, encoded by 765058.3.344_58.peg.
- S-carboxy ibuprofen [cytosol] -> S-carboxy ibuprofen [extracellular space]. beta-glucuronidase reaction product export,S-carboxy ibuprofen, no gene assigned.
- calcium(2+) [extracellular space] + H+ [cytosol] -> calcium(2+) [cytosol] + H+ [extracellular space]. Calcium transport via proton antiport, irreversible, no gene assigned.
- ATP [cytosol] + Cob(I)alamin [extracellular space] + H2O [cytosol] -> ADP [cytosol] + Cob(I)alamin [cytosol] + H+ [cytosol] + phosphate [cytosol]. Cob(1)alamin transport via ABC system (EC 3.6.3.33), encoded by HMPREF9338_RS02330 and unknown genes and HMPREF9338_RS02325.
- ATP [cytosol] + Cob(II)alamin [extracellular space] + H2O [cytosol] -> ADP [cytosol] + Cob(II)alamin [cytosol] + H+ [cytosol] + phosphate [cytosol]. Cob(II)alamin transport via ABC system, encoded by HMPREF9338_RS02325 and unknown gene and HMPREF9338_RS02330.
- Carbamazepine Glucuronide [extracellular space] -> Carbamazepine Glucuronide [cytosol]. transport of D-Glucuronate Carbamazepine Glucuronide, encoded by 765058.3.344_58.peg.
- Carbamazepine [cytosol] -> Carbamazepine [extracellular space]. beta-glucuronidase reaction product export Carbamazepine, no gene assigned.
- ATP [cytosol] + Cadmium [cytosol] + H2O [cytosol] -> ADP [cytosol] + Cadmium [extracellular space] + H+ [cytosol] + phosphate [cytosol]. cadmium transport out via ABC system (EC 3.6.3.3, 3.6.3.46), encoded by HMPREF9338_RS08160 or HMPREF9338_RS01280.
- Cadmium [cytosol] + H+ [extracellular space] + potassium [extracellular space] <-> Cadmium [extracellular space] + H+ [cytosol] + potassium [cytosol]. cadmium transport out via antiport, reversible, encoded by HMPREF9338_RS10790.
- potassium [extracellular space] <-> potassium [cytosol]. potassium transport via uniport reversible (facilitated diffusion), no gene assigned.
- H+ [extracellular space] + potassium [cytosol] -> H+ [cytosol] + potassium [extracellular space]. potassium proton antiporter irreversible, encoded by HMPREF9338_RS09920 or HMPREF9338_RS09915.
- ATP [cytosol] + H2O [cytosol] + potassium [extracellular space] -> ADP [cytosol] + H+ [extracellular space] + potassium [cytosol] + phosphate [cytosol]. H+/K+ Gastric/Non-Gastric P-ATPase And ABC ATPase (EC 3.6.3.10, 3.6.3.12), encoded by HMPREF9338_RS02385 or HMPREF9338_RS02380 or HMPREF9338_RS02390.
- H+ [extracellular space] + potassium [extracellular space] + Zinc [cytosol] <-> H+ [cytosol] + potassium [cytosol] + Zinc [extracellular space]. Zinc transport out via antiport, encoded by HMPREF9338_RS10790.
- ATP [cytosol] + H2O [cytosol] + Zinc [extracellular space] -> ADP [cytosol] + H+ [cytosol] + phosphate [cytosol] + Zinc [cytosol]. zinc transport via ABC system (EC 3.6.3.5), encoded by HMPREF9338_RS07795 and (HMPREF9338_RS06615 or HMPREF9338_RS07805) and (HMPREF9338_RS07785 or HMPREF9338_RS06625).
- CD6168 Glucuronide [extracellular space] -> CD6168 Glucuronide [cytosol]. transport of D-Glucuronate CD6168 Glucuronide, encoded by 765058.3.344_58.peg.
- CD6168 [cytosol] -> CD6168 [extracellular space]. beta-glucuronidase reaction product export CD6168, no gene assigned.
- cellobiose [extracellular space] + Phosphoenolpyruvate [cytosol] -> 6-Phospho-beta-D-glucosyl-(1,4)-D-glucose [cytosol] + Pyruvate [cytosol]. cellobiose transport via PEPPyr PTS, encoded by HMPREF9338_RS10375 and HMPREF9338_RS10370.
- ATP [cytosol] + L-cysteinylglycine [extracellular space] + H2O [cytosol] -> ADP [cytosol] + L-cysteinylglycine [cytosol] + H+ [cytosol] + phosphate [cytosol]. L-cysteinylglycine transport via ABC system, encoded by HMPREF9338_RS00805 or (HMPREF9338_RS11025 or HMPREF9338_RS00800) or HMPREF9338_RS06420 or HMPREF9338_RS00785.
- Chloramphenicol 3-Glucuronide [extracellular space] -> Chloramphenicol 3-Glucuronide [cytosol]. transport of D-Glucuronate Chloramphenicol 3-Glucuronide, encoded by 765058.3.344_58.peg.
- Chloramphenicol [cytosol] -> Chloramphenicol [extracellular space]. beta-glucuronidase reaction product export Chloramphenicol, no gene assigned.
- Carboxycelecoxib Glucuronide [extracellular space] -> Carboxycelecoxib Glucuronide [cytosol]. transport of D-Glucuronate Carboxycelecoxib Glucuronide, encoded by 765058.3.344_58.peg.
- Carboxycelecoxib [cytosol] -> Carboxycelecoxib [extracellular space]. beta-glucuronidase reaction product export Carboxycelecoxib, no gene assigned.
- Celecoxib Glucuronide [extracellular space] -> Celecoxib Glucuronide [cytosol]. transport of D-Glucuronate Celecoxib Glucuronide, encoded by 765058.3.344_58.peg.
- Celecoxib [cytosol] -> Celecoxib [extracellular space]. beta-glucuronidase reaction product export Celecoxib, no gene assigned.
- Clopidogrel Carboxylic Acid [cytosol] -> Clopidogrel Carboxylic Acid [extracellular space]. beta-glucuronidase reaction product export Clopidogrel Carboxylic Acid, no gene assigned.
- Clopidogrel Acyl-Beta-D-Glucuronide [extracellular space] -> Clopidogrel Acyl-Beta-D-Glucuronide [cytosol]. transport of D-Glucuronate Clopidogrel Acyl-Beta-D-Glucuronide, encoded by 765058.3.344_58.peg.
- CO2 [extracellular space] <-> CO2 [cytosol]. CO2 Transporter via Diffusion, no gene assigned.
- Co2+ [cytosol] <-> Co2+ [extracellular space]. cobalt transport in/out via permease (no H+), encoded by HMPREF9338_RS12040.
- cerivastatin-M1 [cytosol] -> cerivastatin-M1 [extracellular space]. beta-glucuronidase reaction product export cerivastatin-M1, no gene assigned.
- cerivastatin-M23 [cytosol] -> cerivastatin-M23 [extracellular space]. beta-glucuronidase reaction product export cerivastatin-M23, no gene assigned.
- cytosine [extracellular space] + H+ [extracellular space] <-> cytosine [cytosol] + H+ [cytosol]. cytosine transport inout via proton symporter, encoded by (WP_002519728.1 and unknown gene) or (HMPREF9338_RS01110 or HMPREF9338_RS07815).
- cerivastatin-M1-glucuronide [extracellular space] -> cerivastatin-M1-glucuronide [cytosol]. transport of D-Glucuronate cerivastatin-M1-glucuronide, encoded by 765058.3.344_58.peg.